# Cardiolipin Biosynthesis CL(i-12:0/15:0/i-15:0/a-25:0) (SMP0311653)

Organism: Mus musculus
Category: Metabolite Pathway / Metabolic

## Description
Cardiolipin (CL) is an important component of the inner mitochondrial membrane where it constitutes about 20% of the total lipid composition. It is essential for the optimal function of numerous enzymes that are involved in mitochondrial energy metabolism (Wikipedia). Cardiolipin biosynthesis occurs mainly in the mitochondria, but there also exists an alternative synthesis route for CDP-diacylglycerol that takes place in the endoplasmic reticulum. This second route may supplement this pathway. All membrane-localized enzymes are coloured dark green in the image. First, dihydroxyacetone phosphate (or glycerone phosphate) from glycolysis is used by the cytosolic enzyme glycerol-3-phosphate dehydrogenase [NAD(+)] to synthesize sn-glycerol 3-phosphate. Second, the mitochondrial outer membrane enzyme glycerol-3-phosphate acyltransferase esterifies an acyl-group to the sn-1 position of sn-glycerol 3-phosphate to form 1-acyl-sn-glycerol 3-phosphate (lysophosphatidic acid or LPA). Third, the enzyme 1-acyl-sn-glycerol-3-phosphate acyltransferase converts LPA into phosphatidic acid (PA or 1,2-diacyl-sn-glycerol 3-phosphate) by esterifying an acyl-group to the sn-2 position of the glycerol backbone. PA is then transferred to the inner mitochondrial membrane to continue cardiolipin synthesis. Fourth, magnesium-dependent phosphatidate cytidylyltransferase catalyzes the conversion of PA into CDP-diacylglycerol. Fifth, CDP-diacylglycerol--glycerol-3-phosphate 3-phosphatidyltransferase synthesizes phosphatidylglycerophosphate (PGP). Sixth, phosphatidylglycerophosphatase and protein-tyrosine phosphatase dephosphorylates PGP to form phosphatidylglycerol (PG). Last, cardiolipin synthase catalyzes the synthesis of cardiolipin by transferring a phosphatidyl group from a second CDP-diacylglycerol to PG. It requires a divalent metal cation cofactor.

## Proteins
Glycerol-3-phosphate dehydrogenase [NAD(+)], cytoplasmic (Gpd1, P13707); Glycerol-3-phosphate dehydrogenase [NAD(+)], cytoplasmic (Gpd1, Q5DTS5); 1-Acyl-sn-glycerol-3-phosphate acyltransferase epsilon (Agpat5, Q9D1E8); 1-acyl-sn-glycerol-3-phosphate acyltransferase epsilon (Agpat5, Q8CGN6); Phosphatidate cytidylyltransferase 2 (Cds2, Q99L43); Phosphatidate cytidylyltransferase 2 (Cds2, Q6NSU1); CDP-diacylglycerol--glycerol-3-phosphate 3-phosphatidyltransferase, mitochondrial (Pgs1, Q8BHF7); CDP-diacylglycerol--glycerol-3-phosphate 3-phosphatidyltransferase, mitochondrial (Pgs1, Q8R4R7); Phosphatidylglycerophosphatase and protein-tyrosine phosphatase 1 (Ptpmt1, Q66GT5); Phosphatidylglycerophosphatase and protein-tyrosine phosphatase 1 (Ptpmt1, Q9D622); Glycerol-3-phosphate acyltransferase; Cardiolipin synthase

## Genes in the diagram
Gpam, Crls1

## Metabolites
CDP-DG(i-15:0/a-25:0); Coenzyme A; Cytidine monophosphate; Cytidine triphosphate; Dihydroxyacetone phosphate; Glycerol 3-phosphate; Hydrogen Ion; Isododecanoyl-CoA; LysoPA(i-12:0/0:0); NAD; NADH; Pentadecanoyl-CoA; PG(16:0/16:0); Phosphate; Pyrophosphate; Water

## Reactions among these elements
1. Dihydroxyacetone phosphate + NADH => Glycerol 3-phosphate + NAD; enzyme: Glycerol-3-phosphate dehydrogenase [NAD(+)], cytoplasmic (Gpd1)
2. Isododecanoyl-CoA + Glycerol 3-phosphate => Coenzyme A + LysoPA(i-12:0/0:0); enzyme: Glycerol-3-phosphate acyltransferase

## References
PMID 3027100, PMID 3755721, PMID 3015943, PMID 1721057, PMID 16682971, PMID 16141072